One subsystem of AGORA2 Klebsiella pneumoniae VAKPC270, a genome-scale metabolic model of Klebsiella pneumoniae VAKPC270, version 2.01: 22 reactions and 54 genes.
Reactions are grouped by the subsystem they have in other AGORA2 strains.

reaction | equation | compartment | EC | gene rule | PMID
3, 4-Dihydroxyphenylethyleneglycol:NAD+ Oxidoreductase | 3,4-Dihydroxymandelaldehyde + H+ + NADH <-> 3,4-Dihydroxyphenylethyleneglycol + NAD+ | cytoplasm | 1.1.1.1 | HK42_RS0127275 or WP_002904422.1 or HK42_RS16540 or WP_004151164.1 or HK42_RS10250 or WP_004151427.1 or HK42_RS19920 or HK42_RS17350 or WP_002901258.1 or HK42_RS07770 or HK42_RS02930 or WP_004151585.1 or WP_002901714.1 or WP_002886990.1 | -
3-Hydroxyphenylacetate,NADH:oxygen oxidoreductase (3-hydroxylating) | 3-Hydroxyphenylacetate + H+ + NADH + O2 -> (3,4-dihydroxyphenyl)acetate + H2O + NAD+ | cytoplasm | 1.14.13.3 | HK42_RS08825 or WP_002887467.1 | -
3,4-dihydroxyphenylacetate 2,3-dioxygenase | (3,4-dihydroxyphenyl)acetate + O2 -> 5-Carboxymethyl-2-hydroxymuconate semialdehyde + H+ | cytoplasm | 1.13.11.15 | WP_002887492.1 or HK42_RS08855 or HK42_RS08855 or WP_002887492.1 | -
4 carboxy 2 hydroxymuconate 6 semialdehyde dehydrogenase | 5-Carboxymethyl-2-hydroxymuconate semialdehyde + H2O + NAD+ -> 5-Carboxymethyl-2-hydroxymuconate + 2 H+ + NADH | cytoplasm | 1.1.1.312 | WP_002887494.1 or HK42_RS08860 | -
5 carboxymethyl 2 hydroxymuconate delta isomerase | 5-Carboxymethyl-2-hydroxymuconate <-> 5-Carboxy-2-oxohept-3-enedioate | cytoplasm | 5.3.3.10 | HK42_RS08850 | -
5 carboxy 2 oxohept 3 enedioate decarboxylation | 5-Carboxy-2-oxohept-3-enedioate + H+ -> 2-Hydroxyhepta-2-4-dienedioate + CO2 | cytoplasm | 4.1.1.68 | HK42_RS08870 or HK42_RS08865 | -
2-hydroxyhepta-2,4-diene-1,7-dioate isomerase | 2-Hydroxyhepta-2-4-dienedioate <-> 2-Oxohept-3-ene-1,7-dioate | cytoplasm | 4.1.1.68 | WP_002887500.1 or HK42_RS08870 or HK42_RS08865 or WP_002887498.1 | -
2-oxo-hept-3-ene-1,7-dioate hydratase | 2-Oxohept-3-ene-1,7-dioate + H2O -> 2,4-Dihydroxyhept-2-enedioate | cytoplasm | 4.2.1.- | HK42_RS08845 or WP_002887487.1 | -
2,4-dihydroxyhept-2-ene-1,7-dioic acid aldolase | 2,4-Dihydroxyhept-2-enedioate -> Pyruvate + Succinic semialdehyde | cytoplasm | 4.1.2.52 | HK42_RS08840 | -
Dopachrome Tautomerase | L-dopachromate <-> 5,6-dihydroxyindole-2-carboxylate | cytoplasm | 5.3.3.12 | HK42_RS07685 | -
Arogenate dehydrogenase (NAD+) | L-Arogenate + NAD+ <-> CO2 + NADH + L-tyrosine | cytoplasm | 1.3.1.43 | 1284829.3.1439_10_23.peg | -
2-iminoacetate synthase | S-Adenosyl-L-methionine + NADPH + L-tyrosine <-> 5-Deoxyadenosine + H+ + Iminoglycine + L-methionine + NADP+ + p-Cresol | cytoplasm | - | 1284829.3.3179.peg | -
Tyrosine Transaminase | 2-Oxoglutarate + L-tyrosine <-> 3-(4-hydroxyphenyl)pyruvate + L-glutamate | cytoplasm | 2.6.1.1, 2.6.1.5, 2.6.1.57, 2.6.1.9 | 1284829.3.1086_21.peg or 1284829.3.1648_20.peg or 1284829.3.1738_16.peg or 1284829.3.2176_16.peg or 1284829.3.2180_21.peg or 1284829.3.22_21.peg or 1284829.3.23_21.peg or 1284829.3.4705_21.peg or 1284829.3.664_21.peg or 1284829.3.682_21.peg or 1284829.3.927_21.peg | -
4-Hydroxyphenylpyruvate:Oxygen Oxidoreductase | 3-(4-hydroxyphenyl)pyruvate + O2 -> CO2 + homogentisate | cytoplasm | 1.13.11.27 | HK42_RS25360 or WP_004151843.1 or WP_004151843.1 or HK42_RS25360 | -
4-Hydroxyphenylpyruvate:oxygen oxidoreductase (decarboxylating) | 2 3-(4-hydroxyphenyl)pyruvate + O2 -> 2 4-hydroxyphenylacetate + 2 CO2 | cytoplasm | - | WP_002896406.1 | -
4-hydroxyphenylacetate,nadh[c]:oxygen oxidoreductase (3-hydroxylating) | 4-hydroxyphenylacetate + H+ + NADH + O2 -> (3,4-dihydroxyphenyl)acetate + H2O + NAD+ | cytoplasm | 1.14.13.3 | WP_002887467.1 or HK42_RS08825 | -
3-Maleylpyruvate cis-trans-isomerase | Maleylpyruvate <-> 3-Fumarylpyruvate | cytoplasm | - | WP_002891856.1 or WP_002920140.1 | -
prephenate dehydrogenase | NAD+ + Prephenate -> 3-(4-hydroxyphenyl)pyruvate + CO2 + NADH | cytoplasm | 1.3.1.12 | 1284829.3.1439_10_23.peg | -
PrephenateNADP+ oxidoreductase(decarboxylating) | NADP+ + Prephenate -> 3-(4-hydroxyphenyl)pyruvate + CO2 + NADPH | cytoplasm | 1.3.1.13 | HK42_RS19420 | -
ATP:[protein]-L-tyrosine O-phosphotransferase (receptor-type) | ATP + H+ + Protein tyrosine <-> Protein Tyrosine Phosphate + ADP | cytoplasm | - | WP_004141189.1 or WP_002906026.1 or WP_002917727.1 or WP_002888340.1 | -
Catechol O-Methyltransferase | S-Adenosyl-L-methionine + Tyramine -> N-methyltyraminium + S-Adenosyl-L-homocysteine + H+ | cytoplasm | 2.1.1.6 | HK42_RS11905 | -
Tyramine:Oxygen Oxidoreductase (Deaminating) (Flavin-Containing) (Cytosol) | H2O + O2 + Tyramine -> (4-hydroxyphenyl)acetaldehyde + Hydrogen peroxide + Ammonium | cytoplasm | 1.4.3.21, 1.4.3.4, 1.4.9.2, 1.4.99.4 | HK42_RS15875 | -

Genes: 1284829.3.3179.peg, HK42_RS0127275, WP_002904422.1, HK42_RS16540, WP_004151164.1, HK42_RS10250, WP_004151427.1, HK42_RS19920, HK42_RS17350, WP_002901258.1, HK42_RS07770, HK42_RS02930, WP_004151585.1, WP_002901714.1, WP_002886990.1, HK42_RS25360, WP_004151843.1, WP_002896406.1, HK42_RS08825, WP_002887467.1, WP_002887494.1, HK42_RS08860, HK42_RS08870, HK42_RS08865, HK42_RS08850, HK42_RS07685, HK42_RS08840, WP_002887492.1, HK42_RS08855, WP_002887500.1, WP_002887498.1, 1284829.3.1439_10_23.peg, WP_002891856.1, WP_002920140.1, HK42_RS08845, WP_002887487.1, HK42_RS19420, WP_004141189.1, WP_002906026.1, WP_002917727.1, WP_002888340.1, HK42_RS11905, HK42_RS15875, 1284829.3.1086_21.peg, 1284829.3.1648_20.peg, 1284829.3.1738_16.peg, 1284829.3.2176_16.peg, 1284829.3.2180_21.peg, 1284829.3.22_21.peg, 1284829.3.23_21.peg, 1284829.3.4705_21.peg, 1284829.3.664_21.peg, 1284829.3.682_21.peg, 1284829.3.927_21.peg

Subsystem: Tyrosine metabolism